One subsystem of Path2Models BMID000000141355, a genome-scale metabolic model of Helicobacter mustelae (strain ATCC 43772 / LMG 18044 / NCTC 12198 / 12198): 3 reactions and 2 genes.
The model assigns no subsystems; reactions are grouped by the KEGG pathway of their KEGG reaction, so a group may be only a fragment of its pathway. Arrows are two-way because the pipeline did not curate directions.

reaction | equation | compartment | EC | gene rule | PMID
L-Valine:2-oxoglutarate aminotransferase | 3-methyl-2-oxobutanoate + L-glutamate ⇌ L-valine zwitterion + 2-oxoglutarate | intracellular | 2.6.1.42, 2.6.1.6 | HMU13040 or MetaCyc_GJBK_1337_MONOMER | -
L-Isoleucine:2-oxoglutarate aminotransferase | 2-oxoglutarate + L-isoleucine zwitterion ⇌ (S)-3-methyl-2-oxovalerate + L-glutamate | intracellular | 2.6.1.42, 2.6.1.67 | HMU13040 or MetaCyc_GJBK_1337_MONOMER | -
L-Leucine:2-oxoglutarate aminotransferase | 4-methyl-2-oxopentanoate + L-glutamate ⇌ L-leucine zwitterion + 2-oxoglutarate | intracellular | 2.6.1.42, 2.6.1.6, 2.6.1.67 | HMU13040 or MetaCyc_GJBK_1337_MONOMER | -

Genes: HMU13040, MetaCyc_GJBK_1337_MONOMER

Subsystem: Glucosinolate biosynthesis